Organism: Bos taurus
Category: Metabolic

## Steps
1. NADH + Dihydroxyacetone phosphate + Hydrogen Ion => NAD + Glycerol 3-phosphate; enzyme: Glycerol-3-phosphate dehydrogenase [NAD(+)], cytoplasmic (GPD1)
2. Palmityl-CoA + Glycerol 3-phosphate => Coenzyme A + LPA(16:0/0:0); enzyme: Dihydroxyacetone phosphate acyltransferase (GNPAT)
3. Transport: LPA(16:0/0:0) [Mitochondrial Outer Membrane] => LPA(16:0/0:0) [Endoplasmic Reticulum Membrane]
4. LPA(16:0/0:0) + Palmitoleyl-CoA => Coenzyme A + PA(16:0/16:1(9Z)); enzyme: 1-acyl-sn-glycerol-3-phosphate acyltransferase alpha (AGPAT1)
5. Water + PA(16:0/16:1(9Z)) => DG(16:0/16:1(9Z)/0:0) + Phosphate; enzyme: Lipin 1 (LPIN1)
6. DG(16:0/16:1(9Z)/0:0) + cis-Vaccenoyl-CoA => Coenzyme A + TG(16:0/16:1(9Z)/18:1(11Z)); enzyme: Diacylglycerol O-acyltransferase 1 (DGAT1)

## Linked pathways
Glycolysis via Dihydroxyacetone phosphate

## Proteins
Glycerol-3-phosphate dehydrogenase [NAD(+)], cytoplasmic (GPD1, Q5EA88); Dihydroxyacetone phosphate acyltransferase (GNPAT, A4IF87); Lipin 1 (LPIN1, E1BPE8); Diacylglycerol O-acyltransferase 1 (DGAT1, Q8MK44); 1-acyl-sn-glycerol-3-phosphate acyltransferase alpha (AGPAT1, Q95JH2)

## Metabolites
Coenzyme A; DG(16:0/16:1(9Z)/0:0); Dihydroxyacetone phosphate; Glycerol 3-phosphate; Hydrogen Ion; LPA(16:0/0:0); NAD; NADH; PA(16:0/16:1(9Z)); Palmitoleyl-CoA; Palmityl-CoA; Phosphate; TG(16:0/16:1(9Z)/18:1(11Z)); Water; cis-Vaccenoyl-CoA

## Summary
A triglyceride (TG, triacylglycerol, TAG, or triacylglyceride) is an ester derived from glycerol and three fatty acids. Triglycerides are the main constituents of body fat in humans and other animals, as well as vegetable fat. They are also present in the blood to enable the bidirectional transference of adipose fat and blood glucose from the liver, and are a major component of human skin oils (Wikipedia). De novo biosynthesis of triglycerides is also known as the phosphatidic acid pathway, and it is mainly associated with the liver and adipose tissue. All membrane-localized enzymes are coloured dark green in the image. First, dihydroxyacetone phosphate (or glycerone phosphate) from glycolysis is used by the cytosolic enzyme glycerol-3-phosphate dehydrogenase [NAD(+)] to synthesize sn-glycerol 3-phosphate. Second, the mitochondrial outer membrane enzyme glycerol-3-phosphate acyltransferase esterifies an acyl-group to the sn-1 position of sn-glycerol 3-phosphate to form 1-acyl-sn-glycerol 3-phosphate (lysophosphatidic acid or LPA). The next three steps are localized to the endoplasmic reticulum membrane. The enzyme 1-acyl-sn-glycerol-3-phosphate acyltransferase converts LPA into phosphatidic acid (1,2-diacyl-sn-glycerol 3-phosphate) by esterifying an acyl-group to the sn-2 position of the glycerol backbone. Next, magnesium-dependent phosphatidate phosphatase catalyzes the conversion of phosphatidic acid into diacylglycerol. Last, the enzyme diacylglycerol O-acyltransferase synthesizes triacylglycerol from diacylglycerol and a fatty acyl-CoA.

Pathway: De Novo Triacylglycerol Biosynthesis TG(16:0/16:1(9Z)/18:1(11Z)) (SMP0073899, PW074915)